Organism: Bos taurus
Category: Metabolic
Propagated by homology from PW025807

Description:
A triglyceride (TG, triacylglycerol, TAG, or triacylglyceride) is an ester derived from glycerol and three fatty acids. Triglycerides are the main constituents of body fat in humans and other animals, as well as vegetable fat. They are also present in the blood to enable the bidirectional transference of adipose fat and blood glucose from the liver, and are a major component of human skin oils. (Wikipedia) De novo biosynthesis of triglycerides is also known as the phosphatidic acid pathway, and it is mainly associated with the liver and adipose tissue. All membrane-localized enzymes are coloured dark green in the image. First, dihydroxyacetone phosphate (or glycerone phosphate) from glycolysis is used by the cytosolic enzyme glycerol-3-phosphate dehydrogenase [NAD(+)] to synthesize sn-glycerol 3-phosphate. Second, the mitochondrial outer membrane enzyme glycerol-3-phosphate acyltransferase esterifies an acyl-group to the sn-1 position of sn-glycerol 3-phosphate to form 1-acyl-sn-glycerol 3-phosphate (lysophosphatidic acid or LPA). The next three steps are localized to the endoplasmic reticulum membrane. The enzyme 1-acyl-sn-glycerol-3-phosphate acyltransferase converts LPA into phosphatidic acid (1,2-diacyl-sn-glycerol 3-phosphate) by esterifying an acyl-group to the sn-2 position of the glycerol backbone. Next, magnesium-dependent phosphatidate phosphatase catalyzes the conversion of phosphatidic acid into diacylglycerol. Last, the enzyme diacylglycerol O-acyltransferase synthesizes triacylglycerol from diacylglycerol and a fatty acyl-CoA.

Proteins:
Glycerol-3-phosphate dehydrogenase [NAD(+)], cytoplasmic (GPD1, Q5EA88)

Metabolites:
Arachidonyl-CoA; Coenzyme A; DG(20:4(5Z,8Z,11Z,14Z)/18:4(6Z,9Z,12Z,15Z)/0:0); Dihydroxyacetone phosphate; Eicosapentaenoyl-CoA; Glycerol 3-phosphate; Hydrogen Ion; LysoPA(20:4(5Z,8Z,11Z,14Z)/0:0); NAD; NADH; PA(20:4(5Z,8Z,11Z,14Z)/18:4(6Z,9Z,12Z,15Z)); Phosphate; Stearidonoyl-CoA; TG(20:4(5Z,8Z,11Z,14Z)/18:4(6Z,9Z,12Z,15Z)/20:5(5Z,8Z,11Z,14Z,17Z)); Water

Reactions among these elements:
1. Dihydroxyacetone phosphate + NADH => Glycerol 3-phosphate + NAD; catalyst: Glycerol-3-phosphate dehydrogenase [NAD(+)], cytoplasmic (GPD1)
2. Arachidonyl-CoA + Glycerol 3-phosphate => Coenzyme A + LysoPA(20:4(5Z,8Z,11Z,14Z)/0:0); catalyst: Glycerol-3-phosphate acyltransferase (GNPAT)
3. LysoPA(20:4(5Z,8Z,11Z,14Z)/0:0) + Stearidonoyl-CoA => Coenzyme A + PA(20:4(5Z,8Z,11Z,14Z)/18:4(6Z,9Z,12Z,15Z)); catalyst: 1-Acyl-sn-glycerol-3-phosphate acyltransferase
4. PA(20:4(5Z,8Z,11Z,14Z)/18:4(6Z,9Z,12Z,15Z)) + Water => DG(20:4(5Z,8Z,11Z,14Z)/18:4(6Z,9Z,12Z,15Z)/0:0) + Phosphate; catalyst: Phosphatidate phosphatase
5. DG(20:4(5Z,8Z,11Z,14Z)/18:4(6Z,9Z,12Z,15Z)/0:0) + Eicosapentaenoyl-CoA => TG(20:4(5Z,8Z,11Z,14Z)/18:4(6Z,9Z,12Z,15Z)/20:5(5Z,8Z,11Z,14Z,17Z)) + Coenzyme A; catalyst: Diacylglycerol O-acyltransferase

Pathway: De Novo Triacylglycerol Biosynthesis TG(20:4(5Z,8Z,11Z,14Z)/18:4(6Z,9Z,12Z,15Z)/20:5(5Z,8Z,11Z,14Z,17Z)) (PW158872)